B_fragilis_HM_709 (behzadk/ParaGEM): Threonine and Lysine Metabolism
Organism: an organism or community that the file does not name
12 reactions and 13 genes.
The model file names no subsystems; reactions are grouped by the subsystem or pathway that their identifiers have in BiGG, VMH, KEGG or MetaCyc, so a group may be only a fragment of its pathway.

1. Aspartate kinase, EC 2.7.2.4
   L-Aspartate + ATP <-> 4-Phospho-L-aspartate + ADP  (cytosol)
   Genes: EIK36712_1 or EIK38767_1

2. Aspartate-semialdehyde dehydrogenase, EC 1.2.1.11
   L-Aspartate 4-semialdehyde + Nicotinamide adenine dinucleotide phosphate + Phosphate <-> 4-Phospho-L-aspartate + H+ + Nicotinamide adenine dinucleotide phosphate - reduced  (cytosol)
   Genes: EIK38914_1

3. L-allo-threonine dehydrogenase, EC 1.1.1.381
   L-Allo-threonine + Nicotinamide adenine dinucleotide phosphate <-> L-2-Amino-3-oxobutanoate + H+ + Nicotinamide adenine dinucleotide phosphate - reduced  (cytosol)
   Genes: EIK39606_1

4. Homoserine dehydrogenase (NADPH), EC 1.1.1.3
   L-Homoserine + Nicotinamide adenine dinucleotide phosphate <-> L-Aspartate 4-semialdehyde + H+ + Nicotinamide adenine dinucleotide phosphate - reduced  (cytosol)
   Genes: EIK38767_1

5. Dihydrodipicolinate synthase
   L-Aspartate 4-semialdehyde + Pyruvate -> 2,3-Dihydrodipicolinate + H+ + 2 H2O  (cytosol)
   Genes: EIK40714_1

6. Dihydrodipicolinate reductase (NADPH), EC 1.3.1.26
   2,3-Dihydrodipicolinate + H+ + Nicotinamide adenine dinucleotide phosphate - reduced -> Nicotinamide adenine dinucleotide phosphate + 2,3,4,5-Tetrahydrodipicolinate  (cytosol)
   Genes: EIK39147_1

7. Tetrahydrodipicolinate succinylase, EC 2.3.1.117
   H2O + Succinyl-CoA + 2,3,4,5-Tetrahydrodipicolinate -> Coenzyme A + N-Succinyl-2-L-amino-6-oxoheptanedioate  (cytosol)
   Genes: EIK38286_1 or EIK40437_1

8. Succinyldiaminopimelate transaminase, EC 2.6.1.17
   2-Oxoglutarate + N-Succinyl-LL-2,6-diaminoheptanedioate <-> L-Glutamate + N-Succinyl-2-L-amino-6-oxoheptanedioate  (cytosol)
   Genes: EIK37328_1

9. Succinyl-diaminopimelate desuccinylase, EC 3.5.1.18
   H2O + N-Succinyl-LL-2,6-diaminoheptanedioate -> LL-2,6-Diaminoheptanedioate + Succinate  (cytosol)
   Genes: EIK38977_1

10. Diaminopimelate epimerase, EC 5.1.1.7
   LL-2,6-Diaminoheptanedioate <-> Meso-2,6-Diaminoheptanedioate  (cytosol)
   Genes: EIK40459_1

11. Diaminopimelate decarboxylase, EC 4.1.1.20
   Meso-2,6-Diaminoheptanedioate + H+ -> CO2 + L-Lysine  (cytosol)
   Genes: EIK36711_1

12. Threonine synthase, EC 4.2.3.1
   H2O + O-Phospho-L-homoserine -> Phosphate + L-Threonine  (cytosol)
   Genes: EIK38765_1

Genes: EIK38914_1, EIK36712_1, EIK38767_1, EIK39606_1, EIK36711_1, EIK40459_1, EIK39147_1, EIK40714_1, EIK38977_1, EIK37328_1, EIK38286_1, EIK40437_1, EIK38765_1